640132.3 (emmamglass/ProbioticsAndWomensHealth): C5-Branched dibasic acid metabolism
Organism: Segniliparus rotundus DSM 44985
4 reactions and 4 genes.
The model file names no subsystems; reactions are grouped by the subsystem or pathway that their identifiers have in BiGG, VMH, KEGG or MetaCyc, so a group may be only a fragment of its pathway.
The model names genes by KEGG entries, such as srt:Srot_1498. These are probably homologs, not this organism's own genes.

1. Itaconate--CoA ligase (ADP-forming) (rxn30152_c), EC 6.2.1.5
   Itaconate + ATP + CoA <-> Itaconyl-CoA + ADP + Phosphate  (cytosol)
   Genes: srt:Srot_1498 or srt:Srot_1497

2. (3S)-Citramalyl-Coa Hydro-Lyase (Itaconyl-Coa-Forming) (rxn01805_c), EC 4.2.1.56
   L-Citramalyl-CoA <-> H2O + Itaconyl-CoA  (cytosol)
   Genes: srt:Srot_1098

3. Succinyl-CoA:citramalate CoA-transferase (rxn01734_c), EC 2.8.3.20, 2.8.3.7
   Succinyl-CoA + Itaconate <-> Succinate + Itaconyl-CoA  (cytosol)
   Genes: ssyi:EKG83_06775

4. Succinyl-CoA:citramalate CoA-transferase (rxn02258_c), EC 2.8.3.7
   S-Citramalate + Succinyl-CoA <-> Succinate + L-Citramalyl-CoA  (cytosol)
   Genes: ssyi:EKG83_06775